iJR904 (JBEI/jqmm): Glyoxylate Metabolism
Organism: Escherichia coli str. K-12 substr. MG1655
5 reactions and 7 genes.

reaction | equation | compartment | EC | gene rule | PMID
glyoxalate carboligase | 2 Glyoxylate + H -> 2 Hydroxy 3 oxopropanoate + CO2 | cytosol | 4.1.1.47 | gcl [b0507] | -
tartronate semialdehyde reductase | 2 Hydroxy 3 oxopropanoate + H + Nicotinamide adenine dinucleotide reduced -> R Glycerate + NAD+ | cytosol | 1.1.1.60 | garR [b3125] or glxR [b0509] | -
glycerate kinase | ATP + R Glycerate -> 3 Phospho D glycerate + ADP + H | cytosol | 2.7.1.31 | glxK [b0514] or garK [b3124] | -
Glycolate dehydrogenase NAD | Glyoxylate + H + Nicotinamide adenine dinucleotide reduced -> Glycolate + NAD+ | cytosol | 1.1.1.26, 1.1.1.29, 1.1.1.79 | ghrB [b3553] or ghrA [b1033] | -
Glycolate dehydrogenase NADP | Glyoxylate + H + Nicotinamide adenine dinucleotide phosphate reduced -> Glycolate + NADP+ | cytosol | 1.1.1.26 | ghrA [b1033] or ghrB [b3553] | -

Genes: gcl, glxK, garK, ghrB, ghrA, garR, glxR